Glycerophospholipid metabolism in Aerococcus viridans ATCC 11563 (part 1 of 2)
Subsystem of AGORA2 Aerococcus viridans ATCC 11563, a genome-scale metabolic model of Aerococcus viridans ATCC 11563, version 2.01. It holds 157 reactions and 22 genes.

1. 14-methyl-hexa-decanoyl-ACP[acyl-carrier-protein] transferase (AIHPDCOATA), EC 2.3.1.180
   14-methyl-hexa-decanoyl-ACP + CoA ⇌ acyl carrier protein + fa12coa,Anteiso-C17:0 CoA Anteisoheptadecanoyl-CoA  (cytosol)
   Genes: g.2789.peg.674
   MetaNetX MNXR53361

2. 2-methylbutanoyl-CoA[acyl-carrier-protein] transferase (2MBCOATA), EC 2.3.1.180
   2-methylbutanoyl-CoA(4-) + acyl carrier protein ⇌ 2-methylbutanoyl-ACP,2-methylbutyryl-ACP + CoA  (cytosol)
   Genes: g.2789.peg.674
   MetaNetX MNXR53357

3. 12-methyl-tetra-decanoyl-ACP[acyl-carrier-protein] transferase (AIPDCOATA), EC 2.3.1.180
   12-methyl-tetra-decanoyl-ACP + CoA ⇌ acyl carrier protein + fa4coa,Anteiso-C15:0 CoA Anteisopentadecanoyl-CoA  (cytosol)
   Genes: g.2789.peg.674
   MetaNetX MNXR53360

4. 2-methylpropionyl-CoA[acyl-carrier-protein] transferase (IBCOATA), EC 2.3.1.180
   acyl carrier protein + isobutyryl-CoA(4-) ⇌ 2-methylpropionyl-ACP,isobutyryl-ACP + CoA  (cytosol)
   Genes: g.2789.peg.674
   MetaNetX MNXR53359

5. 14-methyl-pentadecanoyl-ACP[acyl-carrier-protein] transferase (IHDCOATA), EC 2.3.1.180
   14-methyl-pentadecanoyl-ACP + CoA ⇌ acyl carrier protein + fa6coa,Iso-C16:0 CoA Isohexadecanoyl-CoA  (cytosol)
   Genes: g.2789.peg.674
   MetaNetX MNXR53365

6. 15-methyl-hexa-decanoyl-ACP[acyl-carrier-protein] transferase (IHPDCOATA), EC 2.3.1.180
   15-methyl-hexa-decanoyl-ACP + CoA ⇌ acyl carrier protein + fa11coa, Iso-C17:0 CoA Isoheptadecanoyl-CoA  (cytosol)
   Genes: g.2789.peg.674
   MetaNetX MNXR53363

7. 13-methyl-tetra-decanoyl-ACP[acyl-carrier-protein] transferase (IPDCOATA), EC 2.3.1.180
   13-methyl-tetra-decanoyl-ACP + CoA ⇌ acyl carrier protein + fa3coa,Iso-C15:0 CoA Isopentadecanoyl-CoA  (cytosol)
   Genes: g.2789.peg.674
   MetaNetX MNXR53362

8. 12-methyl-tridecanoyl-ACP[acyl-carrier-protein] transferase (ITDCOATA), EC 2.3.1.180
   12-methyl-tridecanoyl-ACP + CoA ⇌ acyl carrier protein + fa1coa,Iso-C14:0 CoA Isotetradecanoyl-CoA  (cytosol)
   Genes: g.2789.peg.674
   MetaNetX MNXR53364

9. 3-methylbutanoyl-CoA[acyl-carrier-protein] transferase (IVCOATA), EC 2.3.1.180
   acyl carrier protein + Isovaleryl-CoA ⇌ 3-methylbutanoyl-ACP,isovaleryl-ACP + CoA  (cytosol)
   Genes: g.2789.peg.674
   MetaNetX MNXR53358

10. hexadecanoyl-ACP[acyl-carrier-protein] transferase (PMTCOATA), EC 2.3.1.180
   CoA + Palmitoyl-ACP (n-C16:0ACP) ⇌ acyl carrier protein + Palmitoyl-CoA (n-C16:0CoA)  (cytosol)
   Genes: g.2789.peg.674
   MetaNetX MNXR78083

11. stearyl-ACP[acyl-carrier-protein] transferase (STCOATA), EC 2.3.1.180
   CoA + Octadecanoyl-ACP (n-C18:0ACP) ⇌ acyl carrier protein + Stearoyl-CoA (n-C18:0CoA)  (cytosol)
   Genes: g.2789.peg.674
   MetaNetX MNXR53368

12. tetradecanoyl-ACP[acyl-carrier-protein] transferase (TDCOATA), EC 2.3.1.180
   CoA + Myristoyl-ACP (n-C14:0ACP) ⇌ acyl carrier protein + Tetradecanoyl-CoA (n-C14:0CoA)  (cytosol)
   Genes: g.2789.peg.674
   MetaNetX MNXR53366

13. myristoyl-1-acylglycerol-3-phosphate O-acyltransferase (ACOAAGPAT140), EC 2.3.1.51
   1-tetradecanoyl-sn-glycerol 3-phosphate + Tetradecanoyl-CoA (n-C14:0CoA) → CoA + 1,2-ditetradecanoyl-sn-glycerol 3-phosphate  (cytosol)
   Genes: g.2789.peg.299
   MetaNetX MNXR94333

14. CDP-diacylglycerol synthetase (n-C14:0) (DASYN140), EC 2.7.7.41
   CTP + H+ + 1,2-ditetradecanoyl-sn-glycerol 3-phosphate → CDP-1,2-ditetradecanoylglycerol + Diphosphate  (cytosol)
   Genes: g.2789.peg.907
   MetaNetX MNXR82152

15. Phosphatidylglycerol synthase (n-C14:0) (PGSA140), EC 2.7.8.5
   CDP-1,2-ditetradecanoylglycerol + Glycerol 3-phosphate → CMP + H+ + Phosphatidylglycerophosphate (ditetradecanoyl, n-C14:0)  (cytosol)
   Genes: g.2789.peg.391
   MetaNetX MNXR69693

16. stearoyl-1-acylglycerol-3-phosphate O-acyltransferase (ACOAAGPAT180), EC 2.3.1.51
   1-octadecanoyl-sn-glycerol 3-phosphate + Stearoyl-CoA (n-C18:0CoA) → CoA + 1,2-dioctadecanoyl-sn-glycerol 3-phosphate  (cytosol)
   Genes: g.2789.peg.299
   MetaNetX MNXR94334

17. CDP-diacylglycerol synthetase (n-C18:0) (DASYN180), EC 2.7.7.41
   CTP + H+ + 1,2-dioctadecanoyl-sn-glycerol 3-phosphate → CDP-1,2-dioctadecanoylglycerol + Diphosphate  (cytosol)
   Genes: g.2789.peg.907
   MetaNetX MNXR82154

18. Phosphatidylglycerol synthase (n-C18:0) (PGSA180), EC 2.7.8.5
   CDP-1,2-dioctadecanoylglycerol + Glycerol 3-phosphate → CMP + H+ + Phosphatidylglycerophosphate (dioctadecanoyl, n-C18:0)  (cytosol)
   Genes: g.2789.peg.391
   MetaNetX MNXR69698

19. phosphatidylglycerol phosphate phosphatase (n-C18:0) (PGPP180), EC 3.1.3.27
   H2O + Phosphatidylglycerophosphate (dioctadecanoyl, n-C18:0) → Phosphatidylglycerol (dioctadecanoyl, n-C18:0) + phosphate  (cytosol)
   MetaNetX MNXR69686

20. stearoyl-cardiolipin synthase (CLPNS180), EC 2.7.8.-
   2 Phosphatidylglycerol (dioctadecanoyl, n-C18:0) ⇌ cardiolipin (tetraoctadecanoyl, n-C18:0) + Glycerol  (cytosol)
   Genes: g.2789.peg.1013
   MetaNetX MNXR80555

21. myristoyl-cardiolipin synthase (CLPNS140), EC 2.7.8.-
   2 Phosphatidylglycerol (ditetradecanoyl, n-C14:0) ⇌ cardiolipin (tetratetradecanoyl, n-C14:0) + Glycerol  (cytosol)
   Genes: g.2789.peg.1013
   MetaNetX MNXR94338

22. palmitoyl-cardiolipin synthase (CLPNS160), EC 2.7.8.-
   2 Phosphatidylglycerol (dihexadecanoyl, n-C16:0) ⇌ cardiolipin (tetrahexadecanoyl, n-C16:0) + Glycerol  (cytosol)
   Genes: g.2789.peg.1013
   MetaNetX MNXR80553

23. anteisopentadecanoyl-cardiolipin synthase (CLPNSAI15), EC 2.7.8.-
   2 Phosphatidylglycerol (12-methyl-tetradecanoyl, anteiso-C15) ⇌ cardiolipin (12-methyl-tetradecanoyl, anteiso-C15) + Glycerol  (cytosol)
   Genes: g.2789.peg.1013
   MetaNetX MNXR80560

24. anteisoheptadecanoyl-cardiolipin synthase (CLPNSAI17), EC 2.7.8.-
   2 Phosphatidylglycerol (14-methyl-hexadecanoyl, anteiso-C17) ⇌ cardiolipin (14-methyl-hexadecanoyl, anteiso-C17) + Glycerol  (cytosol)
   Genes: g.2789.peg.1013
   MetaNetX MNXR80557

25. isotetradecanoyl-cardiolipin synthase (CLPNSI14), EC 2.7.8.-
   2 Phosphatidylglycerol (12-methyltridecanoyl, iso-C14) ⇌ cardiolipin (12-methyl-tridecanoyl, iso-C14) + Glycerol  (cytosol)
   Genes: g.2789.peg.1013
   MetaNetX MNXR80558

26. isopentadecanoyl-cardiolipin synthase (CLPNSI15), EC 2.7.8.-
   2 Phosphatidylglycerol (13-methyltetradecanoyl, iso-C15) ⇌ cardiolipin (13-methyl-tetradecanoyl, iso-C15) + Glycerol  (cytosol)
   Genes: g.2789.peg.1013
   MetaNetX MNXR80559

27. isohexadecanoyl-cardiolipin synthase (CLPNSI16), EC 2.7.8.-
   2 Phosphatidylglycerol (14-methylpentadecanoyl, iso-C16) ⇌ cardiolipin (14-methyl-pentadecanoyl, iso-C16) + Glycerol  (cytosol)
   Genes: g.2789.peg.1013
   MetaNetX MNXR80561

28. isoheptadecanoyl-cardiolipin synthase (CLPNSI17), EC 2.7.8.-
   2 Phosphatidylglycerol (15-methyl-hexadecanoyl, iso-C17) ⇌ cardiolipin (15-methyl-hexadecanoyl, iso-C17) + Glycerol  (cytosol)
   Genes: g.2789.peg.1013
   MetaNetX MNXR80556

29. Glycerol dehydrogenase (GLYCDx), EC 1.1.1.6
   Glycerol + NAD+ → glycerone + H+ + NADH  (cytosol)
   Genes: (g.2789.peg.1599 or g.2789.peg.1384 or g.2789.peg.59 or g.2789.peg.432) or (g.2789.peg.1599 or g.2789.peg.1384 or g.2789.peg.59 or g.2789.peg.432)
   MetaNetX MNXR69172

30. Glycerol Kinase (GLYK), EC 2.7.1.30
   ATP + Glycerol → ADP + Glycerol 3-phosphate + H+  (cytosol)
   Genes: g.2789.peg.1213 or g.2789.peg.1585 or g.2789.peg.1299
   Rhea 21647; KEGG R00847; MetaNetX MNXR100348

31. glycerol-3-phosphate acyltransferase (C12:0) (G3PAT120), EC 2.3.1.15
   Dodecanoyl-ACP (n-C12:0ACP) + Glycerol 3-phosphate → 1-acyl-sn-glycerol 3-phosphate(2-) + acyl carrier protein  (cytosol)
   Genes: g.2789.peg.1109 and g.2789.peg.1642
   MetaNetX MNXR55513

32. 1-tetradecanoyl-sn-glycerol 3-phosphate O-acyltransferase (n-C12:0) (AGPAT120), EC 2.3.1.51
   1-acyl-sn-glycerol 3-phosphate(2-) + Dodecanoyl-ACP (n-C12:0ACP) → acyl carrier protein + 1,2-didodecanoyl-sn-glycerol 3-phosphate  (cytosol)
   Genes: g.2789.peg.299
   MetaNetX MNXR68311

33. CDP-diacylglycerol synthetase (n-C12:0) (DASYN120), EC 2.7.7.41
   CTP + H+ + 1,2-didodecanoyl-sn-glycerol 3-phosphate → CDP-1,2-didodecanoylglycerol + Diphosphate  (cytosol)
   Genes: g.2789.peg.907
   MetaNetX MNXR68647

34. Phosphatidylglycerol synthase (n-C12:0) (PGSA120), EC 2.7.8.5
   CDP-1,2-didodecanoylglycerol + Glycerol 3-phosphate → CMP + H+ + Phosphatidylglycerophosphate (didodecanoyl, n-C12:0)  (cytosol)
   Genes: g.2789.peg.391
   MetaNetX MNXR69692

35. Lysophospholipase L1 (2-acylglycerophosphotidate, n-C12:0) (LPLIPAL1A120), EC 3.1.1.5
   1-acyl-sn-glycerol 3-phosphate(2-) + H2O → laurate + Glycerol 3-phosphate + H+  (cytosol)
   Genes: g.2789.peg.1537
   MetaNetX MNXR3269

36. glycerol-3-phosphate acyltransferase (C14:0) (G3PAT140), EC 2.3.1.15
   Glycerol 3-phosphate + Myristoyl-ACP (n-C14:0ACP) → 1-tetradecanoyl-sn-glycerol 3-phosphate + acyl carrier protein  (cytosol)
   Genes: g.2789.peg.1642 and g.2789.peg.1109
   MetaNetX MNXR69065

37. 1-tetradecanoyl-sn-glycerol 3-phosphate O-acyltransferase (n-C14:0) (AGPAT140), EC 2.3.1.51
   1-tetradecanoyl-sn-glycerol 3-phosphate + Myristoyl-ACP (n-C14:0ACP) → acyl carrier protein + 1,2-ditetradecanoyl-sn-glycerol 3-phosphate  (cytosol)
   Genes: g.2789.peg.299
   MetaNetX MNXR81582

38. Lysophospholipase L1 (2-acylglycerophosphotidate, n-C14:0) (LPLIPAL1A140), EC 3.1.1.5
   1-tetradecanoyl-sn-glycerol 3-phosphate + H2O → Glycerol 3-phosphate + H+ + tetradecanoate (n-C14:0)  (cytosol)
   Genes: g.2789.peg.1537
   MetaNetX MNXR3270

39. glycerol-3-phosphate acyltransferase (C14:1) (G3PAT141), EC 2.3.1.15
   Glycerol 3-phosphate + cis-tetradec-7-enoyl-[acyl-carrier protein] (n-C14:1) → 1-tetradec-7-enoyl-sn-glycerol 3-phosphate + acyl carrier protein  (cytosol)
   Genes: g.2789.peg.1642 and g.2789.peg.1109
   MetaNetX MNXR69066

40. 1-tetradec-7-enoyl-sn-glycerol 3-phosphate O-acyltransferase (n-C14:1) (AGPAT141), EC 2.3.1.51
   1-tetradec-7-enoyl-sn-glycerol 3-phosphate + cis-tetradec-7-enoyl-[acyl-carrier protein] (n-C14:1) → acyl carrier protein + 1,2-ditetradec-7-enoyl-sn-glycerol 3-phosphate  (cytosol)
   Genes: g.2789.peg.299
   MetaNetX MNXR68313

41. CDP-diacylglycerol synthetase (n-C14:1) (DASYN141), EC 2.7.7.41
   CTP + H+ + 1,2-ditetradec-7-enoyl-sn-glycerol 3-phosphate → CDP-1,2-ditetradec-7-enoylglycerol + Diphosphate  (cytosol)
   Genes: g.2789.peg.907
   MetaNetX MNXR68649

42. Phosphatidylglycerol synthase (n-C14:1) (PGSA141), EC 2.7.8.5
   CDP-1,2-ditetradec-7-enoylglycerol + Glycerol 3-phosphate → CMP + H+ + Phosphatidylglycerophosphate (ditetradec-7-enoyl, n-C14:1)  (cytosol)
   Genes: g.2789.peg.391
   MetaNetX MNXR69694

43. Lysophospholipase L1 (2-acylglycerophosphotidate, n-C14:1) (LPLIPAL1A141), EC 3.1.1.5
   1-tetradec-7-enoyl-sn-glycerol 3-phosphate + H2O → Glycerol 3-phosphate + H+ + tetradecenoate (n-C14:1)  (cytosol)
   Genes: g.2789.peg.1537
   MetaNetX MNXR69333

44. glycerol-3-phosphate acyltransferase (C16:0) (G3PAT160), EC 2.3.1.15
   Glycerol 3-phosphate + Palmitoyl-ACP (n-C16:0ACP) → 1-hexadecanoyl-sn-glycerol 3-phosphate + acyl carrier protein  (cytosol)
   Genes: g.2789.peg.1109 and g.2789.peg.1642
   MetaNetX MNXR69067

45. palmitoyl-1-acylglycerol-3-phosphate O-acyltransferase (ACOAAGPAT160), EC 2.3.1.51
   1-hexadecanoyl-sn-glycerol 3-phosphate + Palmitoyl-CoA (n-C16:0CoA) → CoA + 1,2-dihexadecanoyl-sn-glycerol 3-phosphate  (cytosol)
   Genes: g.2789.peg.299
   MetaNetX MNXR94332

46. CDP-diacylglycerol synthetase (n-C16:0) (DASYN160), EC 2.7.7.41
   CTP + H+ + 1,2-dihexadecanoyl-sn-glycerol 3-phosphate → CDP-1,2-dihexadecanoylglycerol + Diphosphate  (cytosol)
   Genes: g.2789.peg.907
   MetaNetX MNXR82153

47. Phosphatidylglycerol synthase (n-C16:0) (PGSA160), EC 2.7.8.5
   CDP-1,2-dihexadecanoylglycerol + Glycerol 3-phosphate → CMP + H+ + Phosphatidylglycerophosphate (dihexadecanoyl, n-C16:0)  (cytosol)
   Genes: g.2789.peg.391
   MetaNetX MNXR69695

48. 1-hexadecanoyl-sn-glycerol 3-phosphate O-acyltransferase (n-C16:0) (AGPAT160), EC 2.3.1.51
   1-hexadecanoyl-sn-glycerol 3-phosphate + Palmitoyl-ACP (n-C16:0ACP) → acyl carrier protein + 1,2-dihexadecanoyl-sn-glycerol 3-phosphate  (cytosol)
   Genes: g.2789.peg.299
   MetaNetX MNXR81583

49. Lysophospholipase L1 (2-acylglycerophosphotidate, n-C16:0) (LPLIPAL1A160), EC 3.1.1.5
   1-hexadecanoyl-sn-glycerol 3-phosphate + H2O → Glycerol 3-phosphate + H+ + Hexadecanoate (n-C16:0)  (cytosol)
   Genes: g.2789.peg.1537
   MetaNetX MNXR69334

50. glycerol-3-phosphate acyltransferase (C16:1) (G3PAT161), EC 2.3.1.15
   Glycerol 3-phosphate + cis-hexadec-9-enoyl-[acyl-carrier protein] (n-C16:1) → 1-hexadec-9-enoyl-sn-glycerol 3-phosphate + acyl carrier protein  (cytosol)
   Genes: g.2789.peg.1642 and g.2789.peg.1109
   MetaNetX MNXR82925

51. 1-hexadec-7-enoyl-sn-glycerol 3-phosphate O-acyltransferase (n-C16:1) (AGPAT161), EC 2.3.1.51
   1-hexadec-9-enoyl-sn-glycerol 3-phosphate + cis-hexadec-9-enoyl-[acyl-carrier protein] (n-C16:1) → acyl carrier protein + 1,2-dihexadec-9-enoyl-sn-glycerol 3-phosphate  (cytosol)
   Genes: g.2789.peg.299
   MetaNetX MNXR81585

52. CDP-diacylglycerol synthetase (n-C16:1) (DASYN161), EC 2.7.7.41
   CTP + H+ + 1,2-dihexadec-9-enoyl-sn-glycerol 3-phosphate → CDP-1,2-dihexadec-9-enoylglycerol + Diphosphate  (cytosol)
   Genes: g.2789.peg.907
   MetaNetX MNXR68652

53. Phosphatidylglycerol synthase (n-C16:1) (PGSA161), EC 2.7.8.5
   CDP-1,2-dihexadec-9-enoylglycerol + Glycerol 3-phosphate → CMP + H+ + Phosphatidylglycerophosphate (dihexadec-9-enoyl, n-C16:1)  (cytosol)
   Genes: g.2789.peg.391
   MetaNetX MNXR69697

54. Lysophospholipase L1 (2-acylglycerophosphotidate, n-C16:1) (LPLIPAL1A161), EC 3.1.1.5
   1-hexadec-9-enoyl-sn-glycerol 3-phosphate + H2O → Glycerol 3-phosphate + H+ + Hexadecenoate (n-C16:1)  (cytosol)
   Genes: g.2789.peg.1537
   MetaNetX MNXR80380

55. glycerol-3-phosphate acyltransferase (C18:0) (G3PAT180), EC 2.3.1.15
   Glycerol 3-phosphate + Octadecanoyl-ACP (n-C18:0ACP) → 1-octadecanoyl-sn-glycerol 3-phosphate + acyl carrier protein  (cytosol)
   Genes: g.2789.peg.1642 and g.2789.peg.1109
   MetaNetX MNXR82926

56. 1-octadecanoyl-sn-glycerol 3-phosphate O-acyltransferase (n-C18:0) (AGPAT180), EC 2.3.1.51
   1-octadecanoyl-sn-glycerol 3-phosphate + Octadecanoyl-ACP (n-C18:0ACP) → acyl carrier protein + 1,2-dioctadecanoyl-sn-glycerol 3-phosphate  (cytosol)
   Genes: g.2789.peg.299
   MetaNetX MNXR81586

57. Phosphatidate phosphatase (n-C18:0) (PAPA180), EC 3.1.3.4
   H2O + 1,2-dioctadecanoyl-sn-glycerol 3-phosphate → 1,2-Diacyl-sn-glycerol (dioctadecanoyl, n-C18:0) + phosphate  (cytosol)
   MetaNetX MNXR94236

58. diacylglycerol kinase (n-C18:0) (DAGK180), EC 2.7.1.107
   1,2-Diacyl-sn-glycerol (dioctadecanoyl, n-C18:0) + ATP → ADP + H+ + 1,2-dioctadecanoyl-sn-glycerol 3-phosphate  (cytosol)
   Genes: g.2789.peg.944
   MetaNetX MNXR94183

59. Lysophospholipase L1 (2-acylglycerophosphotidate, n-C18:0) (LPLIPAL1A180), EC 3.1.1.5
   1-octadecanoyl-sn-glycerol 3-phosphate + H2O → Glycerol 3-phosphate + H+ + octadecanoate (n-C18:0)  (cytosol)
   Genes: g.2789.peg.1537
   MetaNetX MNXR69336

60. glycerol-3-phosphate acyltransferase (C18:1) (G3PAT181), EC 2.3.1.15
   Glycerol 3-phosphate + cis-octadec-11-enoyl-[acyl-carrier protein] (n-C18:1) → 1-octadec-11-enoyl-sn-glycerol 3-phosphate + acyl carrier protein  (cytosol)
   Genes: g.2789.peg.1109 and g.2789.peg.1642
   MetaNetX MNXR82928

61. 1-octadec-7-enoyl-sn-glycerol 3-phosphate O-acyltransferase (n-C18:1) (AGPAT181), EC 2.3.1.51
   1-octadec-11-enoyl-sn-glycerol 3-phosphate + cis-octadec-11-enoyl-[acyl-carrier protein] (n-C18:1) → acyl carrier protein + 1,2-dioctadec-11-enoyl-sn-glycerol 3-phosphate  (cytosol)
   Genes: g.2789.peg.299
   MetaNetX MNXR81588

62. CDP-diacylglycerol synthetase (n-C18:1) (DASYN181), EC 2.7.7.41
   CTP + H+ + 1,2-dioctadec-11-enoyl-sn-glycerol 3-phosphate → CDP-1,2-dioctadec-11-enoylglycerol + Diphosphate  (cytosol)
   Genes: g.2789.peg.907
   MetaNetX MNXR68654

63. Phosphatidylglycerol synthase (n-C18:1) (PGSA181), EC 2.7.8.5
   CDP-1,2-dioctadec-11-enoylglycerol + Glycerol 3-phosphate → CMP + H+ + Phosphatidylglycerophosphate (dioctadec-11-enoyl, n-C18:1)  (cytosol)
   Genes: g.2789.peg.391
   MetaNetX MNXR69699

64. Lysophospholipase L1 (2-acylglycerophosphotidate, n-C18:1) (LPLIPAL1A181), EC 3.1.1.5
   1-octadec-11-enoyl-sn-glycerol 3-phosphate + H2O → Glycerol 3-phosphate + H+ + octadecenoate (n-C18:1)  (cytosol)
   Genes: g.2789.peg.1537
   MetaNetX MNXR69337

65. anteisopentadecanoyl-glycerol-3-phosphate O-acyltransferase (G3PATAI15), EC 2.3.1.15
   fa4coa,Anteiso-C15:0 CoA Anteisopentadecanoyl-CoA + Glycerol 3-phosphate + H+ → 1-anteisopentadecanoyl-sn-glycerol 3-phosphate (12-methyl-tetradecanoyl, anteiso-C15) + CoA  (cytosol)
   Genes: g.2789.peg.1109 and g.2789.peg.1642
   MetaNetX MNXR28666

66. anteisopentadecanoyl-1-acylglycerol-3-phosphate O-acyltransferase (ACOAAGPATAI15), EC 2.3.1.51
   1-anteisopentadecanoyl-sn-glycerol 3-phosphate (12-methyl-tetradecanoyl, anteiso-C15) + fa4coa,Anteiso-C15:0 CoA Anteisopentadecanoyl-CoA → CoA + H+ + 1,2-dianteisopentadecanoyl-sn-glycerol 3-phosphate (12-methyl-tetradecanoyl, anteiso-C15)  (cytosol)
   Genes: g.2789.peg.299
   MetaNetX MNXR28675

67. anteisopentadecanoyl-phosphatidate cytidylyltransferase (DASYNAI15), EC 2.7.7.41
   CTP + H+ + 1,2-dianteisopentadecanoyl-sn-glycerol 3-phosphate (12-methyl-tetradecanoyl, anteiso-C15) → CDP-1,2-dianteisopentadecanoylglycerol (12-methyl-tetradecanoyl, anteiso-C15) + Diphosphate  (cytosol)
   Genes: g.2789.peg.907
   MetaNetX MNXR80505

68. anteisopentadecanoyl-CDPdiacylglycerolsn-glycerol-3-phosphate 3-phosphatidyltransferase (PGSAAI15), EC 2.7.8.5
   CDP-1,2-dianteisopentadecanoylglycerol (12-methyl-tetradecanoyl, anteiso-C15) + Glycerol 3-phosphate → CMP + H+ + Phosphatidylglycerophosphate (12-methyl-tetradecanoyl, anteiso-C15)  (cytosol)
   Genes: g.2789.peg.391
   MetaNetX MNXR28720

69. anteisoheptadecanoyl-glycerol-3-phosphate O-acyltransferase (G3PATAI17), EC 2.3.1.15
   fa12coa,Anteiso-C17:0 CoA Anteisoheptadecanoyl-CoA + Glycerol 3-phosphate → 1-anteisoheptadecanoyl-sn-glycerol 3-phosphate (14-methyl-hexadecanoyl, anteiso-C17) + CoA  (cytosol)
   Genes: g.2789.peg.1642 and g.2789.peg.1109
   MetaNetX MNXR28663

70. anteisoheptadecanoyl-1-acylglycerol-3-phosphate O-acyltransferase (ACOAAGPATAI17), EC 2.3.1.51
   1-anteisoheptadecanoyl-sn-glycerol 3-phosphate (14-methyl-hexadecanoyl, anteiso-C17) + fa12coa,Anteiso-C17:0 CoA Anteisoheptadecanoyl-CoA → CoA + 1,2-dianteisoheptadecanoyl-sn-glycerol 3-phosphate (14-methyl-hexadecanoyl, anteiso-C17)  (cytosol)
   Genes: g.2789.peg.299
   MetaNetX MNXR28671

71. anteisoheptadecanoyl-phosphatidate cytidylyltransferase (DASYNAI17), EC 2.7.7.41
   CTP + H+ + 1,2-dianteisoheptadecanoyl-sn-glycerol 3-phosphate (14-methyl-hexadecanoyl, anteiso-C17) → CDP-1,2-dianteisoheptadecanoylglycerol (14-methyl-hexadecanoyl, anteiso-C17) + Diphosphate  (cytosol)
   Genes: g.2789.peg.907
   MetaNetX MNXR80502

72. anteisoheptadecanoyl-CDPdiacylglycerolsn-glycerol-3-phosphate 3-phosphatidyltransferase (PGSAAI17), EC 2.7.8.5
   CDP-1,2-dianteisoheptadecanoylglycerol (14-methyl-hexadecanoyl, anteiso-C17) + Glycerol 3-phosphate → CMP + H+ + Phosphatidylglycerophosphate (14-methyl-hexadecanoyl, anteiso-C17)  (cytosol)
   Genes: g.2789.peg.391
   MetaNetX MNXR28717

73. anteisoheptadecanoyl-Phosphatidylglycerophosphate phosphohydrolase (PGPPAI17), EC 3.1.3.27
   H2O + Phosphatidylglycerophosphate (14-methyl-hexadecanoyl, anteiso-C17) → Phosphatidylglycerol (14-methyl-hexadecanoyl, anteiso-C17) + phosphate  (cytosol)
   MetaNetX MNXR28723

74. anteisoheptadecanoyl-CDPdiacylglycerol-serine O-phosphatidyltransferase (PSSAAI17), EC 2.7.8.8
   CDP-1,2-dianteisoheptadecanoylglycerol (14-methyl-hexadecanoyl, anteiso-C17) + L-serine → CMP + H+ + Phosphatidylserine (14-methyl-hexadecanoyl, anteiso-C17)  (cytosol)
   MetaNetX MNXR28684

75. anteisoheptadecanoyl-phosphatidylserine decarboxylase (PSDAI17), EC 4.1.1.65
   H+ + Phosphatidylserine (14-methyl-hexadecanoyl, anteiso-C17) → CO2 + Phosphatidylethanolamine (14-methyl-hexadecanoyl, anteiso-C17)  (cytosol)
   MetaNetX MNXR28690

76. anteisoheptadecanoyl-phosphatidic acid phosphatase (PAAI17P), EC 3.1.3.4
   H2O + 1,2-dianteisoheptadecanoyl-sn-glycerol 3-phosphate (14-methyl-hexadecanoyl, anteiso-C17) → 1,2-Dianteisoheptadecanoyl-sn-glycerol + phosphate  (cytosol)
   MetaNetX MNXR28696

77. anteisoheptadecanoyl-UDP-glucosyltransferase (monoglucosyl) (AIHDUDPMG)
   1,2-Dianteisoheptadecanoyl-sn-glycerol + UDPglucose ⇌ H+ + Monoglucosyl-1,2 dianteisoheptadecanoylglycerol + UDP  (cytosol)
   MetaNetX MNXR80529

78. anteisoheptadecanoyl-UDP-glucosyltransferase (diglucosyl) (AIHDUPDG)
   Monoglucosyl-1,2 dianteisoheptadecanoylglycerol + UDPglucose ⇌ Diglucosyl-1,2 dianteisoheptadecanoylglycerol + H+ + UDP  (cytosol)
   MetaNetX MNXR80520

79. anteisoheptadecanoyl-Diacylglycerol kinase (IAHDGK), EC 2.7.1.107
   1,2-Dianteisoheptadecanoyl-sn-glycerol + ATP → ADP + H+ + 1,2-dianteisoheptadecanoyl-sn-glycerol 3-phosphate (14-methyl-hexadecanoyl, anteiso-C17)  (cytosol)
   Genes: g.2789.peg.944
   MetaNetX MNXR28711